Reactions with no subsystem in an organism or community that the file does not name
Subsystem of model_1 (rafaefarrukh/BSc_Thesis), a genome-scale metabolic model of an organism or community that the file does not name. It holds 17 reactions and 11 genes.

1. AMP deaminase
   AMP + H2O => IMP + Ammonia  (cytosol)
   Genes: BHNFPM_03042

2. Anthranilate synthase (NH3)
   Chorismate + Ammonia => Anthranilate + H2O + Pyruvate  (cytosol)
   Genes: BHNFPM_02551

3. Arginine deiminase
   L-Arginine + H2O => L-Citrulline + H+ + Ammonia  (cytosol)
   Genes: BHNFPM_03534

4. 1 4 dihydroxy 2 naphthoate octaprenyltransferase
   1,4-Dihydroxy-2-naphthoate + Nicotinamide adenine dinucleotide + All-trans-Octaprenyl diphosphate => 2-Demethylmenaquinone 8 + CO2 + Nicotinamide adenine dinucleotide - reduced + Diphosphate  (cytosol)

5. Fumarate reductase NADH
   Fumarate + H+ + Nicotinamide adenine dinucleotide - reduced => Nicotinamide adenine dinucleotide + Succinate  (cytosol)
   Genes: BHNFPM_03304

6. Aldose 1 epimerase
   D-Galactose <=> Alpha D galactose  (cytosol)

7. Galactokinase
   Alpha D galactose + ATP => ADP + Alpha-D-Galactose 1-phosphate + H+  (cytosol)
   Genes: BHNFPM_03866

8. Glutamate dehydrogenase (NADP)
   L-Glutamate + H2O + Nicotinamide adenine dinucleotide phosphate => 2-Oxoglutarate + 2 H+ + Nicotinamide adenine dinucleotide phosphate - reduced + Ammonia  (cytosol)
   Genes: BHNFPM_03862 Closed in the default model.

9. Carboxylic acid dissociation
   H+ + Bicarbonate <=> Carbonic acid  (cytosol)
   Genes: none (spontaneous)

10. 2--hydroxyphenylacetate hydroxylase
   2-Hydroxyphenylacetate + H+ + Nicotinamide adenine dinucleotide - reduced + O2 => H2O + Homogentisate + Nicotinamide adenine dinucleotide  (cytosol)

11. MTAM_1
   5-Formyltetrahydrofolate + H+ <=> H2O + 5,10-Methenyltetrahydrofolate  (cytosol)

12. NADH peroxidase, EC 1.11.1.1
   Hydrogen peroxide + H+ + Nicotinamide adenine dinucleotide - reduced => 2 H2O + Nicotinamide adenine dinucleotide  (cytosol)
   Genes: BHNFPM_04402 and BHNFPM_04403

13. Ferredoxin-Nitrite Reductase
   6 Reduced ferredoxin + 7 H+ + Nitrite => 6 Oxidized ferredoxin + 2 H2O + Ammonia  (cytosol)
   Genes: BHNFPM_02415

14. NADH oxidase, EC 1.6.3.1, 1.6.3.3
   H+ + Nicotinamide adenine dinucleotide - reduced + O2 => Hydrogen peroxide + Nicotinamide adenine dinucleotide  (cytosol)
   Genes: BHNFPM_01699

15. Urease
   H2O + Urea => CO2 + 2 Ammonia  (cytosol)
   Genes: BHNFPM_02574

16. Biomass reaction
   0.000223 10-Formyltetrahydrofolate + 0.513689 L-Alanine + 0.000223 S-Adenosyl-L-methionine + 0.295792 L-Arginine + 0.241055 L-Asparagine + 0.241055 L-Aspartate + 54.1248 ATP + 0.005205 Calcium + 0.005205 Chloride + 0.000576 Coenzyme A + 0.0001 Co2+ + 0.133508 CTP + 0.000709 Copper + 0.09158 L-Cysteine + 0.026166 DATP + 0.027017 DCTP + 0.027017 DGTP + 0.026166 DTTP + 0.000223 Flavin adenine dinucleotide oxidized + 0.006715 Fe2+ + 0.007808 Iron (Fe3+) + 0.26316 L-Glutamine + 0.26316 L-Glutamate + 0.612638 Glycine + 0.001 Glycerol teichoic acid n45 unlinked unsubstituted + 0.001 Glycerol teichoic acid n45 unlinked D ala substituted + 0.001 Glycerol teichoic acid n45 unlinked glucose substituted + 0.215096 GTP + 48.6015 H2O + 0.094738 L-Histidine + 0.290529 L-Isoleucine + 0.195193 Potassium + 0.450531 L-Leucine + 5e-05 Lipoteichoic acid n24 linked glucose substituted + 5e-05 Lipoteichoic acid n24 linked N acetyl D glucosamine + 5e-05 Lipoteichoic acid n24 linked D alanine substituted + 5e-05 Lipoteichoic acid n24 linked unsubstituted + 0.343161 L-Lysine + 0.153686 L-Methionine + 0.008675 Magnesium + 0.000223 5,10-Methylenetetrahydrofolate + 0.000691 Manganese + 0.0001 Menaquinol 8 + 0.001831 Nicotinamide adenine dinucleotide + 0.000447 Nicotinamide adenine dinucleotide phosphate + 0.01 Peptidoglycan subunit of Bacillus subtilis + 0.185265 L-Phenylalanine + 0.221055 L-Proline + 0.000223 Pyridoxal 5'-phosphate + 0.000223 Riboflavin C17H20N4O6 + 0.215792 L-Serine + 0.004338 Sulfate + 0.000223 5,6,7,8-Tetrahydrofolate + 0.000223 Thiamine diphosphate + 0.253687 L-Threonine + 0.056843 L-Tryptophan + 0.137896 L-Tyrosine + 0.144104 UTP + 0.423162 L-Valine + 0.000341 Zinc => 53.95 ADP + 53.95 H+ + 53.9457 Phosphate + 0.773903 Diphosphate  (cytosol)

17. PHB synthetase
   (R)-3-hydroxybutyryl-CoA => Coenzyme A + Poly-beta-hydroxybutyrate  (cytosol)